reference_database_400 (csiro/PLUM): Valine, leucine, and isoleucine metabolism
Organism: Pseudomonas aeruginosa PAO1
7 reactions and 14 genes.
The model file names no subsystems; reactions are grouped by the subsystem or pathway that their identifiers have in BiGG, VMH, KEGG or MetaCyc, so a group may be only a fragment of its pathway.

- Isovaleryl-CoA + FAD => 3-Methylbut-2-enoyl-CoA + FADH2 in the cytosol. isovaleryl-coA dehydrogenase, encoded by liuA [PA2015].
- 3-Methyl-2-oxobutanoate + Acetyl-CoA + H2O => 3-Carboxy-3-hydroxy-4-methylpentanoate + CoA + H+ in the cytosol. 2-isopropylmalate synthase (EC 2.3.3.13), encoded by PA1217 or leuA [PA3792].
- 4-Methyl-2-oxopentanoate + L-Glutamate => 2-Oxoglutarate + L-Leucine in the cytosol. leucine transaminase (irreversible) (EC 2.6.1.42, 2.6.1.6, 2.6.1.67), encoded by phhC [PA0870] or PA3139 or ilvE [PA5013].
- 4-Methyl-2-oxopentanoate + H+ + NADH + Ammonium => H2O + L-Leucine + NAD+ in the cytosol. L-leucine dehydrogenase, encoded by ldh [PA3418].
- 3-Methylglutaconyl-CoA + H2O <=> Hydroxymethylglutaryl-CoA in the cytosol. methylglutaconyl-CoA hydratase, encoded by liuC [PA2013].
- Acetoacetate + Succinyl-CoA <=> Acetoacetyl-CoA + Succinate in the cytosol. 3-oxoacid CoA-transferase (Succinyl-CoA: acetoacetate), encoded by dhcA [PA1999].
- L-Threonine => 2-Oxobutanoate + Ammonium in the cytosol. L-threonine deaminase (EC 4.3.1.19), encoded by sdaB [PA5379] or sdaA [PA2443] or ilvA1 [PA0331] or (PA2683 and PA2683) or ilvA2 [PA1326] or ilvA1 [PA0331] or ilvA2 [PA1326].

Genes: liuA, PA1217, leuA, phhC, PA3139, ilvE, ldh, liuC, dhcA, sdaB, sdaA, ilvA1, PA2683, ilvA2